Bacillus subtilis subsp. subtilis str. 168 SEED model (ModelSEED/ProjectNotebooks): Coenzyme A Biosynthesis
Organism: Bacillus subtilis subsp. subtilis str. 168
10 reactions and 11 genes.

- H2O + 3-Methyl-2-oxobutanoate + 5-10-Methylenetetrahydrofolate ⇌ Tetrahydrofolate + 2-Dehydropantoate in the cytosol. 5,10-Methylenetetrahydrofolate:3-methyl-2-oxobutanoate (EC 2.1.2.11), encoded by peg.2247.
- NADP + Pantoate ⇌ NADPH + H+ + 2-Dehydropantoate in the cytosol. (R)-Pantoate:NADP+ 2-oxidoreductase (EC 1.1.1.169), encoded by (peg.1446) or (peg.1513) or (peg.2832).
- L-Aspartate + H+ → CO2 + beta-Alanine in the cytosol. L-Aspartate 1-carboxy-lyase (EC 4.1.1.11), encoded by peg.2245.
- ATP + beta-Alanine + Pantoate → PPi + AMP + PAN in the cytosol. (R)-Pantoate:beta-alanine ligase (AMP-forming) (EC 6.3.2.1), encoded by peg.2246.
- ATP + PAN ⇌ ADP + 4-phosphopantothenate in the cytosol. ATP:pantothenate 4'-phosphotransferase (EC 2.7.1.33), encoded by (peg.2381) or (peg.70).
- CTP + L-Cysteine + 4-phosphopantothenate → PPi + CMP + (R)-4'-Phosphopantothenoyl-L-cysteine in the cytosol. phosphopantothenate-cysteine ligase (EC 6.3.2.5), encoded by peg.1572.
- H+ + (R)-4'-Phosphopantothenoyl-L-cysteine → CO2 + Phosphopantetheine in the cytosol. N-[(R)-4'-Phosphopantothenoyl]-L-cysteine carboxy-lyase (EC 4.1.1.36), encoded by peg.1572.
- ATP + Phosphopantetheine ⇌ PPi + Dephospho-CoA in the cytosol. ATP:pantetheine-4'-phosphate adenylyltransferase (EC 2.7.7.3), encoded by peg.1504.
- ATP + Dephospho-CoA → ADP + CoA in the cytosol. ATP:dephospho-CoA 3'-phosphotransferase (EC 2.7.1.24), encoded by peg.2909.
- ATP + L-Cysteine + 4-phosphopantothenate → PPi + AMP + (R)-4'-Phosphopantothenoyl-L-cysteine in the cytosol. (R)-4'-Phosphopantothenate:L-cysteine ligase (EC 6.3.2.5), encoded by peg.1572.